One subsystem of Gut microbiome atlas model msp_0250, a genome-scale metabolic model of [Ruminococcus] lactaris (metagenomic species pangenome msp_0250): 24 reactions.
The model file names no subsystems; reactions are grouped by the subsystem or pathway that their identifiers have in BiGG, VMH, KEGG or MetaCyc, so a group may be only a fragment of its pathway.

- UDP-glucose <=> UDP-galactose in the cytosol. UDPglucose 4-epimerase (EC 5.1.3.2), no gene assigned.
- UDP-galactose <=> UDP-D-galacto-1,4-furanose in the cytosol. UDP-D-galactopyranose furanomutase (EC 5.4.99.9), no gene assigned.
- UDP-glucose + D-Galactose 1-phosphate <=> UDP-galactose + Glucose-1-phosphate in the cytosol. UDPglucose:alpha-D-galactose-1-phosphate uridylyltransferase (EC 2.7.7.12), no gene assigned.
- H2O + Galactosylglycerol => Glycerol + Galactose in the cytosol. Galactosylglycerol galactohydrolase (EC 3.2.1.22), no gene assigned.
- ATP + Galactose => ADP + D-Galactose 1-phosphate in the cytosol. ATP:D-galactose 1-phosphotransferase (EC 2.7.1.6), no gene assigned.
- H2O + O2 + Galactose => H2O2 + H+ + D-Galactonate in the cytosol. D-Galactose:oxygen 6-oxidoreductase (EC 1.1.3.9), no gene assigned.
- NADH + H+ + Galactose <=> NAD + Dulcose in the cytosol. D-Galactose:NAD+ 1-oxidoreductase (EC 1.1.1.21), no gene assigned.
- H+ + Dulcose + Protein N-pros-phosphohistidine => Galactitol 1-phosphate + Protein histidine in the cytosol. Protein-N(pai)-phosphohistidine:sugar N(pai)-phosphotransferase (EC 2.7.1.69), no gene assigned.
- NADPH + H+ + Galactose <=> NADP + Dulcose in the cytosol. D-Galactose:NADP+ 1-oxidoreductase (EC 1.1.1.21), no gene assigned.
- H2O + Galactinol => Galactose + L-Inositol in the cytosol. 1-alpha-D-Galactosyl-myo-inositol galactohydrolase (EC 3.2.1.22), no gene assigned.
- H2O + Epimelibiose => Galactose + D-Mannose in the cytosol. Epimelibiose galactohydrolase (EC 3.2.1.22), no gene assigned.
- H2O + Melibiitol => Galactose + Sorbitol in the cytosol. Melibiitol galactohydrolase (EC 3.2.1.22), no gene assigned.
- ATP + D-Tagatose 6-phosphate => ADP + D-Tagatose 1,6-biphosphate in the cytosol. ATP:D-tagatose-6-phosphate 1-phosphotransferase (EC 2.7.1.11, 2.7.1.144, 2.7.1.145, 2.7.1.56), no gene assigned.
- D-Tagatose 1,6-biphosphate <=> Glycerone-phosphate + Glyceraldehyde3-phosphate in the cytosol. D-Tagatose 1,6-bisphosphate triosephosphate lyase (EC 4.1.2.40), no gene assigned.
- ITP + D-Tagatose 6-phosphate <=> IDP + D-Tagatose 1,6-biphosphate in the cytosol. ITP:D-Tagatose 6-phosphate 1-phosphotransferase (EC 2.7.1.11), no gene assigned.
- CTP + D-Tagatose 6-phosphate => CDP + D-Tagatose 1,6-biphosphate in the cytosol. CTP:D-Tagatose 6-phosphate 1-phosphotransferase (EC 2.7.1.11), no gene assigned.
- UTP + D-Tagatose 6-phosphate => UDP + D-Tagatose 1,6-biphosphate in the cytosol. UTP:D-Tagatose 6-phosphate 1-phosphotransferase (EC 2.7.1.11), no gene assigned.
- H2O + Stachyose => Galactose + Melitose in the cytosol. a-galactosidase (stachyose) (EC 3.2.1.22), no gene assigned.
- H2O + Melitose => Sucrose + Galactose in the cytosol. Raffinose galactohydrolase (EC 3.2.1.22), no gene assigned.
- H2O + Sucrose => D-Glucose + D-Fructose in the cytosol. alpha-D-Glucoside glucohydrolase (EC 3.2.1.20, 3.2.1.26, 3.2.1.48), no gene assigned.
- H2O + Melitose => D-Fructose + Melibiose in the cytosol. Raffinose fructohydrolase (EC 3.2.1.26), no gene assigned.
- H2O + Melibiose => D-Glucose + Galactose in the cytosol. alpha-D-Glucoside glucohydrolase (EC 3.2.1.20, 3.2.1.22), no gene assigned.
- H2O + Stachyose => D-Fructose + Manninotriose in the cytosol. Stachyose fructohydrolase (EC 3.2.1.26), no gene assigned.
- H2O + Manninotriose => Galactose + Melibiose in the cytosol. rxn03838 (EC 3.2.1.22), no gene assigned.

Subsystem: Galactose metabolism